Tyrosine metabolism in Bacillus cereus BAG2X1 3
Subsystem of AGORA2 Bacillus cereus BAG2X1 3, a genome-scale metabolic model of Bacillus cereus BAG2X1 3, version 2.01. It holds 9 reactions and 38 genes.

reaction | equation | compartment | EC | gene rule | PMID
34DHOXPEGOX: 3, 4-Dihydroxyphenylethyleneglycol:NAD+ Oxidoreductase | 3,4-Dihydroxymandelaldehyde + H+ + NADH ⇌ 3,4-Dihydroxyphenylethyleneglycol + NAD+ | cytosol | 1.1.1.1 | WP_001214232.1 or WP_001158491.1 or WP_000816195.1 or ICY_RS13080 or WP_000645275.1 or ICY_RS04565 | -
MPTI: 3-Maleylpyruvate cis-trans-isomerase | Maleylpyruvate ⇌ 3-Fumarylpyruvate | cytosol | - | WP_000710040.1 or WP_000727493.1 or WP_001214206.1 | -
PPND: prephenate dehydrogenase | NAD+ + Prephenate → 3-(4-hydroxyphenyl)pyruvate + CO2 + NADH | cytosol | 1.3.1.12 | 1053181.3.2129_15.peg | -
34HPPOR: 4-Hydroxyphenylpyruvate:Oxygen Oxidoreductase | 3-(4-hydroxyphenyl)pyruvate + O2 → CO2 + homogentisate | cytosol | 1.13.11.27 | (WP_000810911.1 or ICY_RS22175) or (WP_000810911.1 or ICY_RS22175) | -
HGNTOR: Homogentisate:Oxygen 1, 2-Oxidoreductase (Decyclizing) | homogentisate + O2 → 4-maleylacetoacetate + H+ | cytosol | 1.13.11.5 | ICY_RS22165 or WP_000499915.1 | -
34HPPORdc: 4-Hydroxyphenylpyruvate:oxygen oxidoreductase (decarboxylating) | 2 3-(4-hydroxyphenyl)pyruvate + O2 → 2 4-hydroxyphenylacetate + 2 CO2 | cytosol | - | WP_000467221.1 | -
TYRTA: Tyrosine Transaminase | 2-Oxoglutarate + L-tyrosine ⇌ 3-(4-hydroxyphenyl)pyruvate + L-glutamate | cytosol | 2.6.1.1, 2.6.1.5, 2.6.1.57, 2.6.1.9 | 1053181.3.1512_21.peg or 1053181.3.2021_21.peg or 1053181.3.2128_17_20.peg or 1053181.3.2128_17_20.peg or 1053181.3.2325_21.peg or 1053181.3.2363_21.peg or 1053181.3.2364_21.peg or 1053181.3.2835_21.peg or 1053181.3.3226_16_21.peg or 1053181.3.3226_16_21.peg or 1053181.3.3253_17_20.peg or 1053181.3.3253_17_20.peg or 1053181.3.407_21.peg or 1053181.3.412_21.peg or 1053181.3.4923_21.peg | -
PPND2: PrephenateNADP+ oxidoreductase(decarboxylating) | NADP+ + Prephenate → 3-(4-hydroxyphenyl)pyruvate + CO2 + NADPH | cytosol | 1.3.1.13 | ICY_RS10625 or WP_000549202.1 | -
PTPT: ATP:[protein]-L-tyrosine O-phosphotransferase (receptor-type) | ATP + H+ + Protein tyrosine ⇌ Protein Tyrosine Phosphate + ADP | cytosol | - | WP_000488145.1 or WP_000717718.1 or WP_000044275.1 or WP_000890216.1 or WP_000644057.1 or WP_000434264.1 or WP_000270721.1 or WP_001264120.1 or WP_033657100.1 | -

Genes: WP_001214232.1, WP_001158491.1, WP_000816195.1, ICY_RS13080, WP_000645275.1, ICY_RS04565, WP_000810911.1, ICY_RS22175, WP_000467221.1, ICY_RS22165, WP_000499915.1, WP_000710040.1, WP_000727493.1, WP_001214206.1, 1053181.3.2129_15.peg, ICY_RS10625, WP_000549202.1, WP_000488145.1, WP_000717718.1, WP_000044275.1, WP_000890216.1, WP_000644057.1, WP_000434264.1, WP_000270721.1, WP_001264120.1, WP_033657100.1, 1053181.3.1512_21.peg, 1053181.3.2021_21.peg, 1053181.3.2128_17_20.peg, 1053181.3.2325_21.peg, 1053181.3.2363_21.peg, 1053181.3.2364_21.peg, 1053181.3.2835_21.peg, 1053181.3.3226_16_21.peg, 1053181.3.3253_17_20.peg, 1053181.3.407_21.peg, 1053181.3.412_21.peg, 1053181.3.4923_21.peg